Fe3+ exchange in an organism or community that the file does not name
Subsystem of iAK692_autotrophy.xml (MEWorkbench/biocomponents), a genome-scale metabolic model of an organism or community that the file does not name. It holds 2 reactions.

reaction | equation | compartment | EC | gene rule | PMID
Iron (III) transport via diffusion (extracellular to periplasm) | Fe3+ [cytosol] => Fe3+ [extra_organism] | several | - | - | -
Boundary reactions, extra_organism, leaves the system: Fe3+.